blankName (saracardoso/Metabolic_Models): Vitamin B6 metabolism
Organism: Homo sapiens
11 reactions and 8 genes.

reaction | equation | compartment | EC | gene rule | PMID
MAR04064 | H2O + pyridoxal-phosphate => Pi + pyridoxal | cytosol | 3.1.3.74 | SH3BP1 or ENSG00000100101 or PHOSPHO2 or KLHL23 or PDXP | 1322411, 14522954 Closed in the default model.
MAR04065 | ATP + pyridoxal => ADP + H+ + pyridoxal-phosphate | cytosol | 2.7.1.35 | PDXK | 6088736
MAR04071 | H2O2 + pyridoxal => O2 + pyridoxine | cytosol | 1.1.3.12, 1.4.3.5 | PNPO | 6088736, 9601034 Closed in the default model.
MAR04066 | ATP + pyridoxine => ADP + H+ + pyridoxine-phosphate | cytosol | 2.7.1.35 | PDXK | 6088736
MAR04067 | O2 + pyridoxine-phosphate => H2O2 + pyridoxal-phosphate | cytosol | 1.4.3.5 | PNPO | 6088736, 9601034
MAR08725 | H2O + pyridoxine-phosphate => Pi + pyridoxine | cytosol | 3.1.3.74 | PHOSPHO2 or PDXP | - Closed in the default model.
MAR08102 | H2O + O2 + pyridoxal => 4-pyridoxate + H2O2 | cytosol | 1.2.3.1 | AOX1 | -
MAR04068 | ATP + pyridoxamine => ADP + H+ + pyridoxamine-phosphate | cytosol | 2.7.1.35 | PDXK | 6088736
MAR04069 | H2O + O2 + pyridoxamine-phosphate => H+ + H2O2 + NH3 + pyridoxal-phosphate | cytosol | 1.4.3.5 | PNPO | 6088736, 9601034
MAR08724 | H2O + pyridoxamine-phosphate => Pi + pyridoxamine | cytosol | 3.1.3.74 | PHOSPHO2 or PDXP | -
MAR04070 | H2O + O2 + pyridoxamine => H+ + H2O2 + NH3 + pyridoxal | cytosol | 1.4.3.5 | PNPO | 6088736, 9601034 Closed in the default model.